# Aminoacyl-tRNA biosynthesis - Staphylococcus aureus subsp. aureus ST228/16035 (MRSA)
KEGG pathway sauq00970
Organism: Staphylococcus aureus subsp. aureus ST228/16035 (MRSA) (Prokaryotes > Bacteria > Bacilli > Staphylococcus)
The steps and any description are KEGG's general ones. This genome's genes are matched to them by orthology.
Class: Genetic Information Processing > Translation

[Reactions]
L-Tyrosine => L-Tyrosyl-tRNA(Tyr). ATP + L-Tyrosine + tRNA(Tyr) <=> AMP + Diphosphate + L-Tyrosyl-tRNA(Tyr) (R02918, EC 6.1.1.1). Catalysed by tyrosyl-tRNA synthetase: tyrS (SAI4T8_1012670).
L-Alanine => L-Alanyl-tRNA. ATP + L-Alanine + tRNA(Ala) <=> AMP + Diphosphate + L-Alanyl-tRNA (R03038, EC 6.1.1.7). Catalysed by alanyl-tRNA synthetase: alaS (SAI4T8_1011760).
L-Arginine => L-Arginyl-tRNA(Arg). ATP + L-Arginine + tRNA(Arg) <=> AMP + Diphosphate + L-Arginyl-tRNA(Arg) (R03646, EC 6.1.1.19). Catalysed by arginyl-tRNA synthetase: argS (SAI4T8_1004680).
L-Asparagine => L-Asparaginyl-tRNA(Asn). ATP + L-Asparagine + tRNA(Asn) <=> AMP + Diphosphate + L-Asparaginyl-tRNA(Asn) (R03648, EC 6.1.1.22). Catalysed by asparaginyl-tRNA synthetase: asnS (SAI4T8_1010500).
L-Asparaginyl-tRNA(Asn) => L-Aspartyl-tRNA(Asn). L-Asparaginyl-tRNA(Asn) + L-Glutamate + Orthophosphate + ADP <=> L-Aspartyl-tRNA(Asn) + L-Glutamine + ATP + H2O (R04212, EC 6.3.5.6). Catalysed by aspartyl-tRNA(Asn)/glutamyl-tRNA(Gln) amidotransferase subunit A: gatA (SAI4T8_1014420); aspartyl-tRNA(Asn)/glutamyl-tRNA(Gln) amidotransferase subunit B: gatB (SAI4T8_1014410).
L-Cysteine => L-Cysteinyl-tRNA(Cys). ATP + L-Cysteine + tRNA(Cys) <=> AMP + Diphosphate + L-Cysteinyl-tRNA(Cys) (R03650, EC 6.1.1.16). Catalysed by cysteinyl-tRNA synthetase: cysS (SAI4T8_1004070).
L-Glutamate => L-Glutamyl-tRNA(Gln). ATP + L-Glutamate + tRNA(Gln) <=> AMP + Diphosphate + L-Glutamyl-tRNA(Gln) (R03651, EC 6.1.1.24). Catalysed by nondiscriminating glutamyl-tRNA synthetase: gltX (SAI4T8_1004050).
Glutaminyl-tRNA => L-Glutamyl-tRNA(Gln). Glutaminyl-tRNA + L-Glutamate + Orthophosphate + ADP <=> L-Glutamyl-tRNA(Gln) + L-Glutamine + ATP + H2O (R03905, EC 6.3.5.7). Catalysed by aspartyl-tRNA(Asn)/glutamyl-tRNA(Gln) amidotransferase subunit A: gatA; aspartyl-tRNA(Asn)/glutamyl-tRNA(Gln) amidotransferase subunit B: gatB.
Glycine => Glycyl-tRNA(Gly). ATP + Glycine + tRNA(Gly) <=> AMP + Diphosphate + Glycyl-tRNA(Gly) (R03654, EC 6.1.1.14). Catalysed by glycyl-tRNA synthetase: glyS (SAI4T8_1011380).
L-Histidine => L-Histidyl-tRNA(His). ATP + L-Histidine + tRNA(His) <=> AMP + Diphosphate + L-Histidyl-tRNA(His) (R03655, EC 6.1.1.21). Catalysed by histidyl-tRNA synthetase: hisS (SAI4T8_1011850).
L-Isoleucine => L-Isoleucyl-tRNA(Ile). ATP + L-Isoleucine + tRNA(Ile) <=> AMP + Diphosphate + L-Isoleucyl-tRNA(Ile) (R03656, EC 6.1.1.5). Catalysed by isoleucyl-tRNA synthetase: ileS (SAI4T8_1008480).
L-Leucine => L-Leucyl-tRNA. ATP + L-Leucine + tRNA(Leu) <=> AMP + Diphosphate + L-Leucyl-tRNA (R03657, EC 6.1.1.4). Catalysed by leucyl-tRNA synthetase: leuS (SAI4T8_1012920).
L-Lysine => L-Lysyl-tRNA. ATP + L-Lysine + tRNA(Lys) <=> AMP + Diphosphate + L-Lysyl-tRNA (R03658, EC 6.1.1.6). Catalysed by lysyl-tRNA synthetase, class II: lysS (SAI4T8_1003830).
L-Methionine => L-Methionyl-tRNA. ATP + L-Methionine + tRNA(Met) <=> AMP + Diphosphate + L-Methionyl-tRNA (R03659, EC 6.1.1.10). Catalysed by methionyl-tRNA synthetase: metS (SAI4T8_1003640).
L-Methionyl-tRNA + 10-Formyltetrahydrofolate <=> Tetrahydrofolate + N-Formylmethionyl-tRNA (R03940, EC 2.1.2.9). Catalysed by methionyl-tRNA formyltransferase: fmt (SAI4T8_1008650).
L-Phenylalanine => L-Phenylalanyl-tRNA(Phe). ATP + L-Phenylalanine + tRNA(Phe) <=> AMP + Diphosphate + L-Phenylalanyl-tRNA(Phe) (R03660, EC 6.1.1.20). Catalysed by phenylalanyl-tRNA synthetase alpha chain: pheS (SAI4T8_1008090); phenylalanyl-tRNA synthetase beta chain: pheT (SAI4T8_1008100).
L-Proline => L-Prolyl-tRNA(Pro). ATP + L-Proline + tRNA(Pro) <=> AMP + Diphosphate + L-Prolyl-tRNA(Pro) (R03661, EC 6.1.1.15). Catalysed by prolyl-tRNA synthetase: proS (SAI4T8_1009060).
L-Serine => L-Seryl-tRNA(Ser). ATP + L-Serine + tRNA(Ser) <=> AMP + Diphosphate + L-Seryl-tRNA(Ser) (R03662, EC 6.1.1.11). Catalysed by seryl-tRNA synthetase: serS (SAI4T8_1000080).
L-Threonine => L-Threonyl-tRNA(Thr). ATP + L-Threonine + tRNA(Thr) <=> AMP + Diphosphate + L-Threonyl-tRNA(Thr) (R03663, EC 6.1.1.3). Catalysed by threonyl-tRNA synthetase: thrS (SAI4T8_1012240).
L-Tryptophan => L-Tryptophanyl-tRNA(Trp). ATP + L-Tryptophan + tRNA(Trp) <=> AMP + Diphosphate + L-Tryptophanyl-tRNA(Trp) (R03664, EC 6.1.1.2). Catalysed by tryptophanyl-tRNA synthetase: trpS (SAI4T8_1007010).
L-Valine => L-Valyl-tRNA(Val). ATP + L-Valine + tRNA(Val) <=> AMP + Diphosphate + L-Valyl-tRNA(Val) (R03665, EC 6.1.1.9). Catalysed by valyl-tRNA synthetase: valS (SAI4T8_1012070).
L-Aspartate => L-Aspartyl-tRNA(Asp). tRNA(Asp) + L-Aspartate + ATP <=> L-Aspartyl-tRNA(Asp) + Diphosphate + AMP (R05577, EC 6.1.1.12). Catalysed by aspartyl-tRNA synthetase: aspS (SAI4T8_1011840).
L-Glutamate => L-Glutamyl-tRNA(Glu). tRNA(Glu) + L-Glutamate + ATP <=> L-Glutamyl-tRNA(Glu) + Diphosphate + AMP (R05578, EC 6.1.1.24). Catalysed by nondiscriminating glutamyl-tRNA synthetase: gltX.
L-Serine => L-Seryl-tRNA(Sec). ATP + L-Serine + tRNA(Sec) <=> AMP + Diphosphate + L-Seryl-tRNA(Sec) (R08218, EC 6.1.1.11). Catalysed by seryl-tRNA synthetase: serS.

[Other genes on the map]
tRNA-Ala-1 (SAI4T8_1003560): tRNA-Ala [K14218]
tRNA-Ala-3 (SAI4T8_1013960): tRNA-Ala [K14218]
tRNA-Ala-4 (SAI4T8_1014060): tRNA-Ala [K14218]
tRNA-Ala-2 (SAI4T8_1003910): tRNA-Ala [K14218]
tRNA-Arg-1 (SAI4T8_1003890): tRNA-Arg [K14219]
tRNA-Arg-4 (SAI4T8_1013980): tRNA-Arg [K14219]
tRNA-Arg-2 (SAI4T8_1006010): tRNA-Arg [K14219]
tRNA-Arg-3 (SAI4T8_1008330): tRNA-Arg [K14219]
tRNA-Asn-1 (SAI4T8_1007270): tRNA-Asn [K14220]
tRNA-Asn-2 (SAI4T8_1013470): tRNA-Asn [K14220]
tRNA-Asn-3 (SAI4T8_1016060): tRNA-Asn [K14220]
tRNA-Val-1 (SAI4T8_1000160): tRNA-Val [K14221]
tRNA-Val-4 (SAI4T8_1013890): tRNA-Val [K14221]
tRNA-Val-3 (SAI4T8_1013510): tRNA-Val [K14221]
tRNA-Val-5 (SAI4T8_1013920): tRNA-Val [K14221]
tRNA-Cys-1 (SAI4T8_1013820): tRNA-Cys [K14222]
tRNA-Gln-1 (SAI4T8_1013830): tRNA-Gln [K14223]
tRNA-Gln-2 (SAI4T8_1016020): tRNA-Gln [K14223]
tRNA-Glu-1 (SAI4T8_1000150): tRNA-Glu [K14224]
tRNA-Glu-3 (SAI4T8_1016050): tRNA-Glu [K14224]
tRNA-Glu-2 (SAI4T8_1013460): tRNA-Glu [K14224]
tRNA-Gly-1 (SAI4T8_1003870): tRNA-Gly [K14225]
tRNA-Gly-5 (SAI4T8_1014000): tRNA-Gly [K14225]
tRNA-Gly-3 (SAI4T8_1013800): tRNA-Gly [K14225]
tRNA-Gly-4 (SAI4T8_1013810): tRNA-Gly [K14225]
tRNA-Gly-2 (SAI4T8_1013480): tRNA-Gly [K14225]
tRNA-Gly-6 (SAI4T8_1015190): tRNA-Gly [K14225]
tRNA-His-2 (SAI4T8_1013490): tRNA-His [K14226]
tRNA-His-3 (SAI4T8_1013840): tRNA-His [K14226]
tRNA-Ile-1 (SAI4T8_1003550): tRNA-Ile [K14227]
tRNA-Ile-3 (SAI4T8_1014070): tRNA-Ile [K14227]
tRNA-Ile-2 (SAI4T8_1003930): tRNA-Ile [K14227]
tRNA-Leu-2 (SAI4T8_1013790): tRNA-Leu [K14228]
tRNA-Leu-4 (SAI4T8_1014010): tRNA-Leu [K14228]
tRNA-Leu-1 (SAI4T8_1003880): tRNA-Leu [K14228]
tRNA-Leu-3 (SAI4T8_1013990): tRNA-Leu [K14228]
tRNA-Leu-5 (SAI4T8_1015200): tRNA-Leu [K14228]
tRNA-Lys-1 (SAI4T8_1003860): tRNA-Lys [K14229]
tRNA-Lys-2 (SAI4T8_1014020): tRNA-Lys [K14229]
tRNA-Lys-3 (SAI4T8_1016010): tRNA-Lys [K14229]
tRNA-Met-1 (SAI4T8_1013520): tRNA-Met [K14230]
tRNA-Met-2 (SAI4T8_1013900): tRNA-Met [K14230]
tRNA-Met-4 (SAI4T8_1013950): tRNA-Met [K14230]
tRNA-Met-3 (SAI4T8_1013940): tRNA-Met [K14230]
tRNA-Phe-1 (SAI4T8_1013500): tRNA-Phe [K14231]
tRNA-Phe-2 (SAI4T8_1013880): tRNA-Phe [K14231]
tRNA-Pro-1 (SAI4T8_1003900): tRNA-Pro [K14232]
tRNA-Pro-2 (SAI4T8_1013970): tRNA-Pro [K14232]
tRNA-Ser-1 (SAI4T8_1003470): tRNA-Ser [K14233]
tRNA-Ser-5 (SAI4T8_1013930): tRNA-Ser [K14233]
tRNA-Ser-4 (SAI4T8_1013910): tRNA-Ser [K14233]
tRNA-Ser-2 (SAI4T8_1007260): tRNA-Ser [K14233]
tRNA-Ser-3 (SAI4T8_1013450): tRNA-Ser [K14233]
tRNA-Thr-1 (SAI4T8_1003850): tRNA-Thr [K14234]
tRNA-Thr-3 (SAI4T8_1014030): tRNA-Thr [K14234]
tRNA-Thr-2 (SAI4T8_1013870): tRNA-Thr [K14234]
tRNA-Trp-1 (SAI4T8_1013850): tRNA-Trp [K14235]
tRNA-Tyr-1 (SAI4T8_1013860): tRNA-Tyr [K14236]
tRNA-Tyr-2 (SAI4T8_1016030): tRNA-Tyr [K14236]
tRNA-Val-2 (SAI4T8_1003840): tRNA-Val [K14237]
tRNA-Val-7 (SAI4T8_1016040): tRNA-Val [K14237]
tRNA-Val-6 (SAI4T8_1014040): tRNA-Val [K14237]

[Compounds on the reference map, across all species]
L-Glutamate; Glycine; L-Alanine; L-Lysine; L-Aspartate; L-Arginine; L-Glutamine; L-Serine; L-Methionine; L-Tryptophan; L-Phenylalanine; L-Tyrosine; L-Cysteine; Tetrahydrofolate; L-Leucine; L-Histidine; L-Proline; L-Asparagine; L-Valine; L-Threonine; 10-Formyltetrahydrofolate; L-Isoleucine; L-Alanyl-tRNA; O-Phospho-L-serine; L-Lysyl-tRNA; L-Leucyl-tRNA; L-Arginyl-tRNA(Arg); Glutaminyl-tRNA; Glycyl-tRNA(Gly); L-Methionyl-tRNA; L-Seryl-tRNA(Ser); L-Valyl-tRNA(Val); L-Prolyl-tRNA(Pro); L-Tyrosyl-tRNA(Tyr); L-Aspartyl-tRNA(Asp); L-Glutamyl-tRNA(Glu); L-Histidyl-tRNA(His); L-Threonyl-tRNA(Thr); L-Cysteinyl-tRNA(Cys); L-Isoleucyl-tRNA(Ile); N-Formylmethionyl-tRNA; L-Asparaginyl-tRNA(Asn); L-Phenylalanyl-tRNA(Phe); L-Tryptophanyl-tRNA(Trp); L-Glutamyl-tRNA(Gln); L-Aspartyl-tRNA(Asn); L-Seryl-tRNA(Sec); L-Selenocysteinyl-tRNA(Sec); L-Pyrrolysine; O-Phosphoseryl-tRNA(Sec); O-Phosphoseryl-tRNA(Cys); L-Pyrrolysyl-tRNA(Pyl)

[Related pathways]
Alanine, aspartate and glutamate metabolism; Glycine, serine and threonine metabolism; Cysteine and methionine metabolism; Valine, leucine and isoleucine biosynthesis; Lysine biosynthesis; Arginine and proline metabolism; Histidine metabolism; Tryptophan metabolism; Phenylalanine, tyrosine and tryptophan biosynthesis
